iECS88_1305 (pascalaldo/bigg_models_data): Membrane Lipid Metabolism
Organism: an organism or community that the file does not name
52 reactions and 15 genes.

- FAD + Butanoyl-CoA <=> Crotonoyl-CoA + FADH2 in the cytosol. acyl-CoA dehydrogenase (butanoyl-CoA) (EC 1.3.3.6, 1.3.8.1, 1.3.8.7), encoded by ECS88_0258.
- (S)-3-Hydroxybutanoyl-CoA <=> Crotonoyl-CoA + H2O in the cytosol. 3-hydroxyacyl-CoA dehydratase (3-hydroxybutanoyl-CoA) (EC 4.2.1.150, 4.2.1.17, 4.2.1.55), encoded by ECS88_4294 or ECS88_2488.
- FAD + Hexanoyl-CoA (n-C6:0CoA) <=> FADH2 + trans-Hex-2-enoyl-CoA in the cytosol. acyl-CoA dehydrogenase (hexanoyl-CoA) (EC 1.3.99.3), encoded by ECS88_0258.
- (S)-3-Hydroxyhexanoyl-CoA <=> trans-Hex-2-enoyl-CoA + H2O in the cytosol. 3-hydroxyacyl-CoA dehydratase (3-hydroxyhexanoyl-CoA) (EC 4.2.1.17, 4.2.1.74), encoded by ECS88_4294 or ECS88_2488.
- FAD + Octanoyl-CoA (n-C8:0CoA) <=> FADH2 + trans-Oct-2-enoyl-CoA in the cytosol. acyl-CoA dehydrogenase (octanoyl-CoA) (EC 1.3.3.6, 1.3.8.7, 1.3.8.8), encoded by ECS88_0258.
- (S)-3-Hydroxyoctanoyl-CoA <=> trans-Oct-2-enoyl-CoA + H2O in the cytosol. 3-hydroxyacyl-CoA dehydratase (3-hydroxyoctanoyl-CoA) (EC 4.2.1.17, 4.2.1.74), encoded by ECS88_4294 or ECS88_2488.
- FAD + Decanoyl-CoA (n-C10:0CoA) <=> FADH2 + trans-Dec-2-enoyl-CoA in the cytosol. acyl-CoA dehydrogenase (decanoyl-CoA) (EC 1.3.99.3), encoded by ECS88_0258.
- (S)-3-Hydroxydecanoyl-CoA <=> trans-Dec-2-enoyl-CoA + H2O in the cytosol. 3-hydroxyacyl-CoA dehydratase (3-hydroxydecanoyl-CoA) (EC 4.2.1.17, 4.2.1.74), encoded by ECS88_4294 or ECS88_2488.
- FAD + Dodecanoyl-CoA (n-C12:0CoA) <=> FADH2 + trans-Dodec-2-enoyl-CoA in the cytosol. acyl-CoA dehydrogenase (dodecanoyl-CoA) (EC 1.3.3.6, 1.3.8.7, 1.3.8.8), encoded by ECS88_0258.
- (S)-3-Hydroxydodecanoyl-CoA <=> H2O + trans-Dodec-2-enoyl-CoA in the cytosol. 3-hydroxyacyl-CoA dehydratase (3-hydroxydodecanoyl-CoA) (EC 4.2.1.17, 4.2.1.74), encoded by ECS88_4294 or ECS88_2488.
- Tetradecanoyl-CoA (n-C14:0CoA) + FAD <=> trans-Tetradec-2-enoyl-CoA + FADH2 in the cytosol. acyl-CoA dehydrogenase (tetradecanoyl-CoA) (EC 1.3.3.6, 1.3.8.7, 1.3.8.8), encoded by ECS88_0258.
- Tetradecenoyl-CoA (n-C14:1CoA) <=> trans-Tetradec-2-enoyl-CoA in the cytosol. 3-cis-2-trans-enoyl-CoA isomerase (EC 5.3.3.8), encoded by ECS88_4294.
- (S)-3-Hydroxytetradecanoyl-CoA <=> H2O + trans-Tetradec-2-enoyl-CoA in the cytosol. 3-hydroxyacyl-CoA dehydratase (3-hydroxytetradecanoyl-CoA) (EC 4.2.1.17, 4.2.1.74), encoded by ECS88_4294 or ECS88_2488.
- Stearoyl-CoA (n-C18:0CoA) + FAD <=> FADH2 + trans-Octadec-2-enoyl-CoA in the cytosol. acyl-CoA dehydrogenase (octadecanoyl-CoA), encoded by ECS88_0258.
- Octadecenoyl-CoA (n-C18:1CoA) <=> trans-Octadec-2-enoyl-CoA in the cytosol. 3-cis-2-trans-enoyl-CoA isomerase (EC 5.3.3.8), encoded by ECS88_4294.
- (S)-3-Hydroxyoctadecanoyl-CoA <=> H2O + trans-Octadec-2-enoyl-CoA in the cytosol. 3-hydroxyacyl-CoA dehydratase (3-hydroxyoctadecanoyl-CoA) (EC 4.2.1.134, 4.2.1.17), encoded by ECS88_4294 or ECS88_2488.
- Hexadecenoyl-CoA (n-C16:1CoA) <=> trans-Hexadec-2-enoyl-CoA in the cytosol. 3-cis-2-trans-enoyl-CoA isomerase (EC 5.3.3.8), encoded by ECS88_4294.
- FAD + Palmitoyl-CoA (n-C16:0CoA) <=> FADH2 + trans-Hexadec-2-enoyl-CoA in the cytosol. acyl-CoA dehydrogenase (hexadecanoyl-CoA) (EC 1.3.3.6, 1.3.8.7, 1.3.8.8), encoded by ECS88_0258.
- (S)-3-Hydroxyhexadecanoyl-CoA <=> H2O + trans-Hexadec-2-enoyl-CoA in the cytosol. 3-hydroxyacyl-CoA dehydratase (3-hydroxyhexadecanoyl-CoA) (EC 4.2.1.17, 4.2.1.74), encoded by ECS88_4294 or ECS88_2488.
- Octadecenoyl-CoA (n-C18:1CoA) => trans-Octadec-2-enoyl-CoA in the cytosol. Octadecenoyl coa cis trans isomerization, encoded by ECS88_4294.
- Hexadecenoyl-CoA (n-C16:1CoA) => trans-Hexadec-2-enoyl-CoA in the cytosol. hexadecenoyl coa cis trans isomerization, encoded by ECS88_4294.
- Tetradecenoyl-CoA (n-C14:1CoA) => trans-Tetradec-2-enoyl-CoA in the cytosol. tetradecenoyl coa cis trans isomerization, encoded by ECS88_4294.
- 2 Acetyl-CoA <=> Acetoacetyl-CoA + CoA in the cytosol. acetyl-CoA C-acetyltransferase (EC 2.3.1.9), encoded by ECS88_2373 or ECS88_2489 or ECS88_4293.
- H+ + Acetoacetyl-CoA + NADH <=> NAD+ + (S)-3-Hydroxybutanoyl-CoA in the cytosol. 3-hydroxyacyl-CoA dehydrogenase (acetoacetyl-CoA) (EC 1.1.1.35), encoded by ECS88_4294 or ECS88_2488.
- NAD+ + (S)-3-Hydroxybutanoyl-CoA => Acetoacetyl-CoA + H+ + NADH in the cytosol. 3 hydroxyacyl CoA dehydrogenase acetoacetyl CoA (EC 1.1.1.35), encoded by ECS88_4294 or ECS88_2488.
- Acetyl-CoA + Butanoyl-CoA <=> 3-Oxohexanoyl-CoA + CoA in the cytosol. acetyl-CoA C-acyltransferase (butanoyl-CoA) (r) (EC 2.3.1.16, 2.3.1.9), encoded by ECS88_2489 or ECS88_4293.
- H+ + 3-Oxohexanoyl-CoA + NADH <=> NAD+ + (S)-3-Hydroxyhexanoyl-CoA in the cytosol. 3-hydroxyacyl-CoA dehydrogenase (3-oxohexanoyl-CoA) (EC 1.1.1.211, 1.1.1.35), encoded by ECS88_4294 or ECS88_2488.
- NAD+ + (S)-3-Hydroxyhexanoyl-CoA => 3-Oxohexanoyl-CoA + H+ + NADH in the cytosol. 3 hydroxyacyl CoA dehydrogenase 3 oxohexanoyl CoA (EC 1.1.1.211, 1.1.1.35), encoded by ECS88_4294 or ECS88_2488.
- Acetyl-CoA + Hexanoyl-CoA (n-C6:0CoA) <=> 3-Oxooctanoyl-CoA + CoA in the cytosol. acetyl-CoA C-acyltransferase (hexanoyl-CoA) (r) (EC 2.3.1.9), encoded by ECS88_2489 or ECS88_4293.
- 3-Oxooctanoyl-CoA + H+ + NADH <=> NAD+ + (S)-3-Hydroxyoctanoyl-CoA in the cytosol. 3-hydroxyacyl-CoA dehydrogenase (3-oxooctanoyl-CoA) (EC 1.1.1.211, 1.1.1.35), encoded by ECS88_4294 or ECS88_2488.
- NAD+ + (S)-3-Hydroxyoctanoyl-CoA => 3-Oxooctanoyl-CoA + H+ + NADH in the cytosol. 3 hydroxyacyl CoA dehydrogenase 3 oxooctanoyl CoA (EC 1.1.1.211, 1.1.1.35), encoded by ECS88_2488 or ECS88_4294.
- Acetyl-CoA + Octanoyl-CoA (n-C8:0CoA) <=> 3-Oxodecanoyl-CoA + CoA in the cytosol. acetyl-CoA C-acyltransferase (octanoyl-CoA) (r) (EC 2.3.1.16, 2.3.1.9), encoded by ECS88_2489 or ECS88_4293.
- 3-Oxodecanoyl-CoA + H+ + NADH <=> (S)-3-Hydroxydecanoyl-CoA + NAD+ in the cytosol. 3-hydroxyacyl-CoA dehydrogenase (3-oxodecanoyl-CoA) (EC 1.1.1.211, 1.1.1.35), encoded by ECS88_4294 or ECS88_2488.
- NAD+ + (S)-3-Hydroxydecanoyl-CoA => 3-Oxodecanoyl-CoA + H+ + NADH in the cytosol. 3 hydroxyacyl CoA dehydrogenase 3 oxodecanoyl CoA (EC 1.1.1.211, 1.1.1.35), encoded by ECS88_4294 or ECS88_2488.
- Acetyl-CoA + Decanoyl-CoA (n-C10:0CoA) <=> 3-Oxododecanoyl-CoA + CoA in the cytosol. acetyl-CoA C-acyltransferase (decanoyl-CoA) (r) (EC 2.3.1.9), encoded by ECS88_2489 or ECS88_4293.
- H+ + NADH + 3-Oxododecanoyl-CoA <=> NAD+ + (S)-3-Hydroxydodecanoyl-CoA in the cytosol. 3-hydroxyacyl-CoA dehydrogenase (3-oxododecanoyl-CoA) (EC 1.1.1.211, 1.1.1.35), encoded by ECS88_4294 or ECS88_2488.
- (S)-3-Hydroxydodecanoyl-CoA + NAD+ => H+ + NADH + 3-Oxododecanoyl-CoA in the cytosol. 3 hydroxyacyl CoA dehydrogenase 3 oxododecanoyl CoA (EC 1.1.1.211, 1.1.1.35), encoded by ECS88_4294 or ECS88_2488.
- Acetyl-CoA + Dodecanoyl-CoA (n-C12:0CoA) <=> 3-Oxotetradecanoyl-CoA + CoA in the cytosol. acetyl-CoA C-acyltransferase (dodecanoyl-CoA) (r) (EC 2.3.1.16, 2.3.1.9), encoded by ECS88_2489 or ECS88_4293.
- 3-Oxotetradecanoyl-CoA + NADH + H+ <=> NAD+ + (S)-3-Hydroxytetradecanoyl-CoA in the cytosol. 3-hydroxyacyl-CoA dehydrogenase (3-oxotetradecanoyl-CoA) (EC 1.1.1.211, 1.1.1.35), encoded by ECS88_4294 or ECS88_2488.
- NAD+ + (S)-3-Hydroxytetradecanoyl-CoA => 3-Oxotetradecanoyl-CoA + H+ + NADH in the cytosol. 3 hydroxyacyl CoA dehydrogenase 3 oxotetradecanoyl CoA (EC 1.1.1.211, 1.1.1.35), encoded by ECS88_4294 or ECS88_2488.
- Acetyl-CoA + Tetradecanoyl-CoA (n-C14:0CoA) <=> 3-Oxohexadecanoyl-CoA + CoA in the cytosol. acetyl-CoA C-acyltransferase (tetradecanoyl-CoA) (r) (EC 2.3.1.155, 2.3.1.16, 2.3.1.9), encoded by ECS88_2489 or ECS88_4293.
- H+ + 3-Oxohexadecanoyl-CoA + NADH <=> NAD+ + (S)-3-Hydroxyhexadecanoyl-CoA in the cytosol. 3-hydroxyacyl-CoA dehydrogenase (3-oxohexadecanoyl-CoA) (EC 1.1.1.211, 1.1.1.35), encoded by ECS88_4294 or ECS88_2488.
- NAD+ + (S)-3-Hydroxyhexadecanoyl-CoA => 3-Oxohexadecanoyl-CoA + H+ + NADH in the cytosol. 3 hydroxyacyl CoA dehydrogenase 3 oxohexadecanoyl CoA (EC 1.1.1.211, 1.1.1.35), encoded by ECS88_4294 or ECS88_2488.
- 3-Oxooctadecanoyl-CoA + CoA <=> Palmitoyl-CoA (n-C16:0CoA) + Acetyl-CoA in the cytosol. acetyl-CoA acyltransferase (hexadecanoyl-CoA), (r), encoded by ECS88_2489 or ECS88_4293.
- Acetyl-CoA + ATP + Bicarbonate => Phosphate + ADP + H+ + Malonyl-CoA in the cytosol. acetyl-CoA carboxylase (EC 6.4.1.2), encoded by ECS88_0196 and ECS88_2463 and ECS88_3631 and ECS88_3632.
- acyl carrier protein + Malonyl-CoA <=> CoA + Malonyl-[acyl-carrier protein] in the cytosol. Malonyl-CoA-ACP transacylase (EC 2.3.1.-, 2.3.1.0, 2.3.1.39), encoded by ECS88_1108 and ECS88_1106.
- Acetyl-ACP + H+ + Malonyl-[acyl-carrier protein] => CO2 + Acetoacetyl-ACP + acyl carrier protein in the cytosol. beta-ketoacyl-ACP synthase (EC 2.3.1.-, 2.3.1.179, 2.3.1.180), encoded by ECS88_2471 or ECS88_1109.
- Acetyl-CoA + acyl carrier protein <=> Acetyl-ACP + CoA in the cytosol. Acetyl-CoA ACP transacylase (EC 2.3.1.-, 2.3.1.179, 2.3.1.180), encoded by ECS88_1108 and ECS88_1105.
- Acetyl-CoA + H+ + Malonyl-[acyl-carrier protein] => CO2 + Acetoacetyl-ACP + CoA in the cytosol. beta-ketoacyl-ACP synthase (2) (EC 2.3.1.180), encoded by ECS88_1105.
- H+ + Malonyl-[acyl-carrier protein] => CO2 + Acetyl-ACP in the cytosol. Malonyl-ACP decarboxylase (EC 2.3.1, 4.1.1.87), encoded by ECS88_2471.
- 3-Oxooctadecanoyl-CoA + H+ + NADH <=> NAD+ + (S)-3-Hydroxyoctadecanoyl-CoA in the cytosol. 3-hydroxyacyl-CoA dehydrogenase (3-oxooctadecanoyl-CoA), peroxisomal (EC 1.1.1.35), encoded by ECS88_4294 or ECS88_2488.
- NAD+ + (S)-3-Hydroxyoctadecanoyl-CoA => 3-Oxooctadecanoyl-CoA + H+ + NADH in the cytosol. 3 hydroxyacyl CoA dehydrogenase 3 oxooctadecanoyl CoA (EC 1.1.1.35), encoded by ECS88_4294 or ECS88_2488.